A KEGG organism pathway
Organism: Granulicella sp. 5B5 (Prokaryotes > Bacteria > Acidobacteriota > Granulicella)
Genes are placed on KEGG's reference pathway by orthology. The organism may not use every step.
Only part of this genome's gene assignments is listed here. (part 4 of 5)

Further reactions
O-Phospho-L-homoserine <=> L-Threonine. O-Phospho-L-homoserine + H2O <=> L-Threonine + Orthophosphate (R01466, EC 4.2.3.1). Catalysed by threonine synthase: thrC (GOB94_00845), GOB94_03805, GOB94_13585, GOB94_14675.
Pantothenate <=> D-4'-Phosphopantothenate. ATP + Pantothenate <=> ADP + D-4'-Phosphopantothenate (R03018, EC 2.7.1.33). Catalysed by type III pantothenate kinase: GOB94_10410.
3-Dehydrosphinganine <=> Sphinganine. Sphinganine + NADP+ <=> 3-Dehydrosphinganine + NADPH + H+ (R02978, EC 1.1.1.102). Catalysed by 3-dehydrosphinganine reductase: GOB94_10360.
L-Ribulose 5-phosphate <=> D-Xylulose 5-phosphate (R05850, EC 5.1.3.4). Catalysed by L-ribulose-5-phosphate 4-epimerase: araD (GOB94_03995).
D-Galacturonate <=> D-Tagaturonate (R01983, EC 5.3.1.12). Catalysed by glucuronate isomerase: uxaC.
GTP <=> (8S)-3',8-Cyclo-7,8-dihydroguanosine 5'-triphosphate. GTP + S-Adenosyl-L-methionine + Reduced acceptor <=> (8S)-3',8-Cyclo-7,8-dihydroguanosine 5'-triphosphate + 5'-Deoxyadenosine + L-Methionine + Acceptor (R09394, EC 4.1.99.22). Catalysed by GTP 3',8-cyclase: moaA (GOB94_09845).
(8S)-3',8-Cyclo-7,8-dihydroguanosine 5'-triphosphate <=> Precursor Z. (8S)-3',8-Cyclo-7,8-dihydroguanosine 5'-triphosphate + H2O <=> Precursor Z + Diphosphate (R11372, EC 4.6.1.17). Catalysed by cyclic pyranopterin monophosphate synthase: moaC (GOB94_11780).
L-Serine <=> Pyruvate. L-Serine <=> Pyruvate + Ammonia (R00220, EC 4.3.1.17, 4.3.1.19). Catalysed by L-serine dehydratase: GOB94_05870; threonine dehydratase: GOB94_08975, GOB94_11620.
3-Aminopropanal <=> beta-Alanine. 3-Aminopropanal + NAD+ + H2O <=> beta-Alanine + NADH + H+ (R00904, EC 1.2.1.3). Catalysed by aldehyde dehydrogenase (NAD+): GOB94_15550.
L-Glutamate + L-Cysteine <=> gamma-L-Glutamyl-L-cysteine. ATP + L-Glutamate + L-Cysteine <=> ADP + Orthophosphate + gamma-L-Glutamyl-L-cysteine (R00894, EC 6.3.2.2). Catalysed by glutamate---cysteine ligase / carboxylate-amine ligase: GOB94_16310.
L-Histidine <=> Hercynine. L-Histidine + 3 S-Adenosyl-L-methionine + H+ <=> Hercynine + 3 S-Adenosyl-L-homocysteine (R01169, EC 2.1.1.44). Catalysed by L-histidine Nalpha-methyltransferase: egtD (GOB94_11770).
UDP-N-acetyl-alpha-D-glucosamine <=> UDP-N-acetyl-2-amino-2-deoxy-D-glucuronate. UDP-N-acetyl-alpha-D-glucosamine + 2 NAD+ + H2O <=> UDP-N-acetyl-2-amino-2-deoxy-D-glucuronate + 2 NADH + 2 H+ (R00421, EC 1.1.1.136). Catalysed by UDP-N-acetyl-D-glucosamine dehydrogenase: GOB94_09685.
1D-myo-Inositol 3-phosphate <=> myo-Inositol. 1D-myo-Inositol 3-phosphate + H2O <=> myo-Inositol + Orthophosphate (R01187, EC 3.1.3.25). Catalysed by myo-inositol-1(or 4)-monophosphatase: GOB94_13475.
L-Arginine <=> Agmatine. L-Arginine <=> Agmatine + CO2 (R00566, EC 4.1.1.19). Catalysed by arginine decarboxylase: GOB94_13345.
N4-Acetylaminobutanal <=> 4-Acetamidobutanoate. N4-Acetylaminobutanal + NAD+ + H2O <=> 4-Acetamidobutanoate + NADH + H+ (R05050, EC 1.2.1.3). Catalysed by aldehyde dehydrogenase (NAD+): GOB94_15550.
2,5-Dioxopentanoate <=> 2-Oxoglutarate. 2,5-Dioxopentanoate + NADP+ + H2O <=> 2-Oxoglutarate + NADPH + H+ (R00264, EC 1.2.1.3). Catalysed by aldehyde dehydrogenase (NAD+): GOB94_15550.
(S)-1-Pyrroline-5-carboxylate <=> L-Proline. L-Proline + NAD+ <=> (S)-1-Pyrroline-5-carboxylate + NADH + H+ (R01248, EC 1.5.1.2). Catalysed by pyrroline-5-carboxylate reductase: proC.
1,6-Anhydro-N-acetyl-beta-muramate <=> N-Acetylmuramic acid 6-phosphate. ATP + 1,6-Anhydro-N-acetyl-beta-muramate + H2O <=> ADP + N-Acetylmuramic acid 6-phosphate (R12755, EC 2.7.1.170). Catalysed by anhydro-N-acetylmuramic acid kinase: GOB94_15445.
3-Phospho-D-glycerate <=> 3-Phosphonooxypyruvate. 3-Phospho-D-glycerate + NAD+ <=> 3-Phosphonooxypyruvate + NADH + H+ (R01513, EC 1.1.1.95). Catalysed by D-3-phosphoglycerate dehydrogenase / 2-oxoglutarate reductase: GOB94_08070.
Chorismate <=> Prephenate (R01715, EC 5.4.99.5). Catalysed by chorismate mutase: pheA (GOB94_07465).
Phenylpyruvate <=> L-Phenylalanine. L-Phenylalanine + 2-Oxoglutarate <=> Phenylpyruvate + L-Glutamate (R00694, EC 2.6.1.1, 2.6.1.9). Catalysed by aspartate aminotransferase: GOB94_02505; histidinol-phosphate aminotransferase: GOB94_01545, GOB94_05635.
Succinate semialdehyde <=> Succinate. Succinate semialdehyde + NAD+ + H2O <=> Succinate + NADH + H+ (R00713, EC 1.2.1.16). Catalysed by succinate-semialdehyde dehydrogenase / glutarate-semialdehyde dehydrogenase: GOB94_05400, GOB94_15330.
Succinate semialdehyde <=> Succinate. Succinate semialdehyde + NADP+ + H2O <=> Succinate + NADPH + H+ (R00714, EC 1.2.1.16, 1.2.1.79). Catalysed by succinate-semialdehyde dehydrogenase / glutarate-semialdehyde dehydrogenase: GOB94_05400, GOB94_15330.
Pectin <=> Pectate. Pectin + n H2O <=> n Methanol + Pectate (R02362, EC 3.1.1.11). Catalysed by pectinesterase: GOB94_00510.
Phosphatidylserine <=> Phosphatidylethanolamine. Phosphatidylserine <=> Phosphatidylethanolamine + CO2 (R02055, EC 4.1.1.65). Catalysed by phosphatidylserine decarboxylase: GOB94_15815.
L-Ornithine <=> D-Ornithine (R00672, EC 5.1.1.10). Catalysed by amino-acid racemase: GOB94_05970.
N-Acetyl-D-mannosamine <=> N-Acetylneuraminate. N-Acetylneuraminate + Orthophosphate <=> N-Acetyl-D-mannosamine + Phosphoenolpyruvate + H2O (R01804, EC 2.5.1.56). Catalysed by N-acetylneuraminate synthase: GOB94_15720.
L-Glutamate 5-semialdehyde <=> L-Glutamate. L-Glutamate 5-semialdehyde + NADP+ + H2O <=> L-Glutamate + NADPH + H+ (R13148, EC 1.2.1.88). Catalysed by 1-pyrroline-5-carboxylate dehydrogenase: pruA (GOB94_00195).
myo-Inositol <=> D-Glucuronate. myo-Inositol + Oxygen <=> D-Glucuronate + H2O (R01184, EC 1.13.99.1). Catalysed by inositol oxygenase: GOB94_09515.
N-Acylsphingosine <=> Glucosylceramide. UDP-glucose + N-Acylsphingosine <=> UDP + Glucosylceramide (R01497, EC 2.4.1.80). Catalysed by ceramide glucosyltransferase: GOB94_09400, GOB94_13755.
Thiosulfate <=> Tetrathionate. 2 Thiosulfate + 2 Ferricytochrome c <=> Tetrathionate + 2 Ferrocytochrome c (R00029, EC 1.8.2.2). Catalysed by thiosulfate dehydrogenase: GOB94_14740.
Ubiquinone + NADH + H+ => Ubiquinol + NAD+. Ubiquinone + NADH + H+ + 4 H+ <=> Ubiquinol + NAD+ + 4 H+ (R11945, EC 7.1.1.2). Catalysed by NADH-quinone oxidoreductase subunit A: GOB94_00170, GOB94_01800; NADH-quinone oxidoreductase subunit B: GOB94_00165, GOB94_15745; NADH-quinone oxidoreductase subunit C: GOB94_01805; NADH-quinone oxidoreductase subunit D: GOB94_00155, nuoD (GOB94_01810); NADH-quinone oxidoreductase subunit E: nuoE (GOB94_01820); NADH-quinone oxidoreductase subunit F: nuoF (GOB94_01825); NADH-quinone oxidoreductase subunit G: GOB94_01830; NADH-quinone oxidoreductase subunit H: nuoH (GOB94_00145), nuoH (GOB94_01835); NADH-quinone oxidoreductase subunit I: nuoI (GOB94_02420); NADH-quinone oxidoreductase subunit J: GOB94_01840; NADH-quinone oxidoreductase subunit K: nuoK (GOB94_00135), nuoK (GOB94_01845); NADH-quinone oxidoreductase subunit L: nuoL (GOB94_01850); NADH-quinone oxidoreductase subunit M: GOB94_00120; NADH-quinone oxidoreductase subunit N: nuoN (GOB94_01860); NAD(P)H-quinone oxidoreductase subunit 5: nuoL (GOB94_00130).
D-Ribose 5-phosphate <=> 5-Phospho-alpha-D-ribose 1-diphosphate. ATP + D-Ribose 5-phosphate <=> AMP + 5-Phospho-alpha-D-ribose 1-diphosphate (R01049, EC 2.7.6.1). Catalysed by ribose-phosphate pyrophosphokinase: prs (GOB94_08040).
D-Ribose 5-phosphate + D-Glyceraldehyde 3-phosphate + L-Glutamine <=> Pyridoxal phosphate. D-Ribose 5-phosphate + D-Glyceraldehyde 3-phosphate + L-Glutamine <=> Pyridoxal phosphate + L-Glutamate + 3 H2O + Orthophosphate (R10089, EC 4.3.3.6). Catalysed by pyridoxal 5'-phosphate synthase pdxS subunit: pdxS (GOB94_00790); pyridoxal 5'-phosphate synthase pdxT subunit: pdxT (GOB94_00785).
2-Oxoadipate <=> Glutaryl-CoA. 2-Oxoadipate + CoA + NAD+ <=> Glutaryl-CoA + CO2 + NADH + H+ (R01933, EC 1.2.1.-). Catalysed by dihydrolipoyl dehydrogenase: lpdA.
Malonyl-[acyl-carrier protein] + Hexadecanoyl-[acp] <=> 3-Oxostearoyl-[acp]. Hexadecanoyl-[acp] + Malonyl-[acyl-carrier protein] <=> 3-Oxostearoyl-[acp] + Acyl-carrier protein + CO2 (R07762, EC 2.3.1.179). Catalysed by 3-oxoacyl-[acyl-carrier-protein] synthase II: fabF.
3-Oxostearoyl-[acp] <=> (3R)-3-Hydroxyoctadecanoyl-[acyl-carrier protein]. 3-Oxostearoyl-[acp] + NADPH + H+ <=> (3R)-3-Hydroxyoctadecanoyl-[acyl-carrier protein] + NADP+ (R07763, EC 1.1.1.100). Catalysed by 3-oxoacyl-[acyl-carrier protein] reductase: GOB94_02265, GOB94_03255, GOB94_04045, GOB94_06990, GOB94_08130, fabG.
(3R)-3-Hydroxyoctadecanoyl-[acyl-carrier protein] <=> (2E)-Octadecenoyl-[acp]. (3R)-3-Hydroxyoctadecanoyl-[acyl-carrier protein] <=> (2E)-Octadecenoyl-[acp] + H2O (R07764, EC 2.3.1.-, 4.2.1.-). Catalysed by 3-hydroxyacyl-[acyl-carrier-protein] dehydratase: fabZ.
(2E)-Octadecenoyl-[acp] <=> Octadecanoyl-[acyl-carrier protein]. (2E)-Octadecenoyl-[acp] + NADH + H+ <=> Octadecanoyl-[acyl-carrier protein] + NAD+ (R07765, EC 1.3.1.9). Catalysed by enoyl-[acyl-carrier protein] reductase I: GOB94_14955.
Retinol <=> Retinal. Retinol + NAD+ <=> Retinal + NADH + H+ (R02124, EC 1.1.1.1). Catalysed by alcohol dehydrogenase, propanol-preferring: GOB94_10630, adhP (GOB94_15325).
CoA <=> Acyl-carrier protein. CoA + Apo-[acyl-carrier protein] <=> Adenosine 3',5'-bisphosphate + Acyl-carrier protein (R01625, EC 2.7.8.7). Catalysed by holo-[acyl-carrier protein] synthase: acpS (GOB94_10595).
Pantetheine 4'-phosphate <=> Dephospho-CoA. Dephospho-CoA + H2O <=> Pantetheine 4'-phosphate + AMP (R03036, EC 3.6.1.9). Catalysed by nucleoside triphosphate diphosphatase: mazG (GOB94_15015).
3-Oxopropanoate <=> beta-Alanine. beta-Alanine + 2-Oxoglutarate <=> 3-Oxopropanoate + L-Glutamate (R00908, EC 2.6.1.55). Catalysed by taurine---2-oxoglutarate transaminase: GOB94_01940.
2,5-Dichloro-4-oxohex-2-enedioate <=> 2,5-Dichloro-carboxymethylenebut-2-en-4-olide. 2,5-Dichloro-carboxymethylenebut-2-en-4-olide + H2O <=> 2,5-Dichloro-4-oxohex-2-enedioate (R06835, EC 3.1.1.45). Catalysed by carboxymethylenebutenolidase: GOB94_00465, GOB94_16470.
L-Glutamate <=> L-Glutamine. L-Glutamine + H2O <=> L-Glutamate + Ammonia (R00256, EC 6.3.5.5). Catalysed by carbamoyl-phosphate synthase large subunit: carB; carbamoyl-phosphate synthase small subunit: carA.
L-Glutamate <=> D-Glutamate (R00260, EC 5.1.1.3). Catalysed by glutamate racemase: murI (GOB94_14965).
L-Glutamate <=> (S)-1-Pyrroline-5-carboxylate. (S)-1-Pyrroline-5-carboxylate + NAD+ + 2 H2O <=> L-Glutamate + NADH + H+ (R00707, EC 1.2.1.88). Catalysed by 1-pyrroline-5-carboxylate dehydrogenase: pruA.
2-Oxoglutarate <=> L-Glutamate. L-Glutamate + NAD+ + H2O <=> 2-Oxoglutarate + Ammonia + NADH + H+ (R00243, EC 1.4.1.3). Catalysed by glutamate dehydrogenase (NAD(P)+): GOB94_11455.
(4R)-4-Hydroxy-2-oxoglutarate <=> L-erythro-4-Hydroxyglutamate. L-erythro-4-Hydroxyglutamate + 2-Oxoglutarate <=> (4R)-4-Hydroxy-2-oxoglutarate + L-Glutamate (R05052, EC 2.6.1.1). Catalysed by aspartate aminotransferase: GOB94_02505.
L-erythro-4-Hydroxyglutamate <=> L-1-Pyrroline-3-hydroxy-5-carboxylate. L-1-Pyrroline-3-hydroxy-5-carboxylate + NAD+ + 2 H2O <=> L-erythro-4-Hydroxyglutamate + NADH + H+ (R04444, EC 1.2.1.88). Catalysed by 1-pyrroline-5-carboxylate dehydrogenase: pruA.
L-erythro-4-Hydroxyglutamate <=> L-1-Pyrroline-3-hydroxy-5-carboxylate. L-1-Pyrroline-3-hydroxy-5-carboxylate + NADP+ + 2 H2O <=> L-erythro-4-Hydroxyglutamate + NADPH + H+ (R04445, EC 1.2.1.88). Catalysed by 1-pyrroline-5-carboxylate dehydrogenase: pruA.
L-erythro-4-Hydroxyglutamate <=> L-4-Hydroxyglutamate semialdehyde. L-erythro-4-Hydroxyglutamate + NADH + H+ <=> L-4-Hydroxyglutamate semialdehyde + NAD+ + H2O (R05051, EC 1.2.1.88). Catalysed by 1-pyrroline-5-carboxylate dehydrogenase: pruA.
Glyoxylate <=> Glycolate. Glycolate + Acceptor <=> Glyoxylate + Reduced acceptor (R00476, EC 1.1.99.14). Catalysed by glycolate dehydrogenase FAD-linked subunit: GOB94_01910; glycolate dehydrogenase FAD-binding subunit: GOB94_01915.
Glycine <=> L-2-Amino-3-oxobutanoic acid. Acetyl-CoA + Glycine <=> CoA + L-2-Amino-3-oxobutanoic acid (R00371, EC 2.3.1.29). Catalysed by glycine C-acetyltransferase: GOB94_12265.
Glycine <=> L-Threonine. L-Threonine <=> Glycine + Acetaldehyde (R00751, EC 4.1.2.48). Catalysed by threonine aldolase: GOB94_03415, GOB94_12530.
L-Threonine <=> L-2-Amino-3-oxobutanoic acid. L-Threonine + NAD+ <=> L-2-Amino-3-oxobutanoic acid + NADH + H+ (R01465, EC 1.1.1.103). Catalysed by threonine 3-dehydrogenase: GOB94_12250.
Acetate <=> Acetyl adenylate. ATP + Acetate <=> Diphosphate + Acetyl adenylate (R00316, EC 6.2.1.1). Catalysed by acetyl-CoA synthetase: acs.
Acetyl adenylate <=> Acetyl-CoA. Acetyl adenylate + CoA <=> AMP + Acetyl-CoA (R00236, EC 6.2.1.1). Catalysed by acetyl-CoA synthetase: acs.
Acetaldehyde <=> Acetate. Acetaldehyde + NAD+ + H2O <=> Acetate + NADH + H+ (R00710, EC 1.2.1.3). Catalysed by aldehyde dehydrogenase (NAD+): GOB94_15550.
Acetyl phosphate <=> Acetate. Acetyl phosphate + H2O <=> Acetate + Orthophosphate (R00317, EC 3.6.1.7). Catalysed by acylphosphatase: GOB94_11505.
Pyruvate <=> L-Cysteine. L-Cysteine + H2O <=> Hydrogen sulfide + Pyruvate + Ammonia (R00782, EC 4.4.1.1, 4.4.1.13). Catalysed by cysteine-S-conjugate beta-lyase: GOB94_03580; cystathionine gamma-lyase / homocysteine desulfhydrase: GOB94_03575.
L-Cystine <=> Thiocysteine. L-Cystine + H2O <=> Pyruvate + Ammonia + Thiocysteine (R02408, EC 4.4.1.1, 4.4.1.13). Catalysed by cysteine-S-conjugate beta-lyase: GOB94_03580; cystathionine gamma-lyase / homocysteine desulfhydrase: GOB94_03575.
L-Cysteate <=> 3-Sulfopyruvate. L-Cysteate + 2-Oxoglutarate <=> 3-Sulfopyruvate + L-Glutamate (R02433, EC 2.6.1.1). Catalysed by aspartate aminotransferase: GOB94_02505.
D-Alanine <=> D-Alanyl-D-alanine. ATP + 2 D-Alanine <=> ADP + Orthophosphate + D-Alanyl-D-alanine (R01150, EC 6.3.2.4). Catalysed by D-alanine-D-alanine ligase: GOB94_08970.
L-Cysteine <=> D-Cysteine (R00903, EC 5.1.1.10). Catalysed by amino-acid racemase: GOB94_05970.
3-Sulfinylpyruvate <=> 3-Sulfino-L-alanine. 3-Sulfino-L-alanine + 2-Oxoglutarate <=> 3-Sulfinylpyruvate + L-Glutamate (R02619, EC 2.6.1.1). Catalysed by aspartate aminotransferase: GOB94_02505.
L-Cysteine + [Enzyme]-cysteine <=> [Enzyme]-S-sulfanylcysteine. [Enzyme]-cysteine + L-Cysteine <=> [Enzyme]-S-sulfanylcysteine + L-Alanine (R07460, EC 2.8.1.7). Catalysed by cysteine desulfurase: GOB94_01995, GOB94_10120.
Taurine <=> Sulfoacetaldehyde. Taurine + 2-Oxoglutarate <=> Sulfoacetaldehyde + L-Glutamate (R01684, EC 2.6.1.55). Catalysed by taurine---2-oxoglutarate transaminase: GOB94_01940.
Mercaptopyruvate <=> L-Cysteine. L-Cysteine + 2-Oxoglutarate <=> Mercaptopyruvate + Glutamate (R00896, EC 2.6.1.1). Catalysed by aspartate aminotransferase: GOB94_02505.
Phosphoenolpyruvate <=> Pyruvate. Nucleoside triphosphate + Pyruvate <=> NDP + Phosphoenolpyruvate (R02320, EC 2.7.1.40). Catalysed by pyruvate kinase: pyk.
Oxaloacetate <=> L-Aspartate. L-Aspartate + H2O + Oxygen <=> Oxaloacetate + Ammonia + Hydrogen peroxide (R00357, EC 1.4.3.16). Catalysed by L-aspartate oxidase: nadB.
2-Oxoglutarate <=> Succinyl-CoA. 2-Oxoglutarate + CoA + NAD+ <=> Succinyl-CoA + CO2 + NADH + H+ (R08549, EC 1.2.1.105). Catalysed by 2-oxoglutarate dehydrogenase E1 component: GOB94_04540; dihydrolipoyl dehydrogenase: lpdA.
L-Glutamine <=> D-Glutamine (R00579, EC 5.1.1.10). Catalysed by amino-acid racemase: GOB94_05970.
2-Hydroxy-6-oxoocta-2,4,7-trienoate <=> 3-Vinylcatechol. 3-Vinylcatechol + Oxygen <=> 2-Hydroxy-6-oxoocta-2,4,7-trienoate (R05404, EC 1.13.11.2). Catalysed by catechol 2,3-dioxygenase: GOB94_05080.
(S)-Methylmalonate semialdehyde <=> Methylmalonate. (S)-Methylmalonate semialdehyde + NAD+ + H2O <=> Methylmalonate + NADH + H+ (R03869, EC 1.2.1.3). Catalysed by aldehyde dehydrogenase (NAD+): GOB94_15550.
L-Phenylalanine <=> 2-Phenylacetamide. L-Phenylalanine + Oxygen <=> 2-Phenylacetamide + CO2 (R00698, EC 1.11.1.21). Catalysed by catalase-peroxidase: katG (GOB94_04880).
Mandelonitrile <=> Prunasin. Prunasin + H2O <=> Mandelonitrile + D-Glucose (R02558, EC 3.2.1.21). Catalysed by beta-glucosidase: GOB94_12475, GOB94_14640, GOB94_16375; beta-glucosidase: GOB94_02850, GOB94_06465.
Prunasin <=> Amygdalin. Prunasin + D-Glucose <=> Amygdalin + H2O (R02985, EC 3.2.1.21). Catalysed by beta-glucosidase: GOB94_12475, GOB94_14640, GOB94_16375; beta-glucosidase: GOB94_02850, GOB94_06465.
Quercetin <=> Isoquercitrin. Isoquercitrin + H2O <=> Quercetin + beta-D-Glucose (R13065, EC 3.2.1.21). Catalysed by beta-glucosidase: GOB94_12475, GOB94_14640, GOB94_16375; beta-glucosidase: GOB94_02850, GOB94_06465.
4-Coumaryl alcohol <=> p-Hydroxyphenyl lignin (R04007, EC 1.11.1.21). Catalysed by catalase-peroxidase: katG.
Coniferyl alcohol <=> Guaiacyl lignin (R02596, EC 1.11.1.21). Catalysed by catalase-peroxidase: katG.
Sinapyl alcohol <=> Syringyl lignin (R03919, EC 1.11.1.21). Catalysed by catalase-peroxidase: katG.
Itaconate <=> Itaconyl-CoA. ATP + Itaconate + CoA <=> ADP + Orthophosphate + Itaconyl-CoA (R02404, EC 6.2.1.5). Catalysed by succinyl-CoA synthetase alpha subunit: sucD; succinyl-CoA synthetase beta subunit: sucC.
D-Ribulose 5-phosphate <=> D-Ribulose. ATP + D-Ribulose <=> ADP + D-Ribulose 5-phosphate (R01526, EC 2.7.1.16). Catalysed by L-ribulokinase: GOB94_03985.
GTP <=> GMP. GTP + H2O <=> GMP + Diphosphate (R00426, EC 3.6.1.9). Catalysed by nucleoside triphosphate diphosphatase: mazG.
GTP <=> Guanosine 3'-diphosphate 5'-triphosphate. ATP + GTP <=> AMP + Guanosine 3'-diphosphate 5'-triphosphate (R00429, EC 2.7.6.5). Catalysed by GTP diphosphokinase / guanosine-3',5'-bis(diphosphate) 3'-diphosphatase: GOB94_12270.
Guanosine 3',5'-bis(diphosphate) <=> GDP. Guanosine 3',5'-bis(diphosphate) + H2O <=> GDP + Diphosphate (R00336, EC 3.1.7.2). Catalysed by GTP diphosphokinase / guanosine-3',5'-bis(diphosphate) 3'-diphosphatase: GOB94_12270.
GDP <=> GTP. GTP + Pyruvate <=> GDP + Phosphoenolpyruvate (R00430, EC 2.7.1.40). Catalysed by pyruvate kinase: pyk.
Guanine <=> GMP. GMP + Diphosphate <=> Guanine + 5-Phospho-alpha-D-ribose 1-diphosphate (R01229, EC 2.4.2.8). Catalysed by hypoxanthine phosphoribosyltransferase: hpt (GOB94_00990).
Xanthine <=> Xanthosine 5'-phosphate. Xanthosine 5'-phosphate + Diphosphate <=> Xanthine + 5-Phospho-alpha-D-ribose 1-diphosphate (R02142, EC 2.4.2.8). Catalysed by hypoxanthine phosphoribosyltransferase: hpt.
Xanthosine <=> Xanthine. Xanthosine + Orthophosphate <=> Xanthine + alpha-D-Ribose 1-phosphate (R02297, EC 2.4.2.1). Catalysed by purine-nucleoside phosphorylase: GOB94_03345.
dGTP <=> dGMP. dGTP + H2O <=> dGMP + Diphosphate (R01855, EC 3.6.1.-). Catalysed by XTP/dITP diphosphohydrolase: GOB94_02790.
dGTP <=> Deoxyguanosine. dGTP + H2O <=> Deoxyguanosine + Triphosphate (R01856, EC 3.1.5.1). Catalysed by dGTPase: dgt (GOB94_00235).
Deoxyguanosine <=> Guanine. Deoxyguanosine + Orthophosphate <=> Guanine + 2-Deoxy-D-ribose 1-phosphate (R01969, EC 2.4.2.1). Catalysed by purine-nucleoside phosphorylase: GOB94_03345.
Tetrahydrofolate <=> Folinic acid. Folinic acid + L-Glutamate <=> Tetrahydrofolate + N-Formyl-L-glutamate (R03189, EC 2.1.2.5). Catalysed by glutamate formiminotransferase / 5-formyltetrahydrofolate cyclo-ligase: ftcD.
Folinic acid <=> 5,10-Methenyltetrahydrofolate. ATP + Folinic acid + H+ <=> ADP + Orthophosphate + 5,10-Methenyltetrahydrofolate (R02301, EC 6.3.3.2). Catalysed by glutamate formiminotransferase / 5-formyltetrahydrofolate cyclo-ligase: ftcD.
Tetrahydrofolate <=> 10-Formyltetrahydrofolate. L-Methionyl-tRNA + 10-Formyltetrahydrofolate <=> Tetrahydrofolate + N-Formylmethionyl-tRNA (R03940, EC 2.1.2.9). Catalysed by methionyl-tRNA formyltransferase: GOB94_04335.
Tetrahydrofolate <=> 5,10-Methenyltetrahydrofolate. 5'-Phosphoribosylglycinamide + 5,10-Methenyltetrahydrofolate + H2O <=> 5'-Phosphoribosyl-N-formylglycinamide + Tetrahydrofolate (R04326, EC 2.1.2.2). Catalysed by phosphoribosylglycinamide formyltransferase 1: GOB94_01595.
Adenylyl sulfate <=> P1,P4-Bis(5'-adenosyl)tetraphosphate. Adenylyl sulfate + ATP <=> Sulfate + P1,P4-Bis(5'-adenosyl)tetraphosphate (R01618, EC 2.7.7.53). Catalysed by ATP adenylyltransferase: GOB94_12125.
Adenosine <=> Adenine. Adenosine + Orthophosphate <=> Adenine + alpha-D-Ribose 1-phosphate (R01561, EC 2.4.2.1). Catalysed by purine-nucleoside phosphorylase: GOB94_03345.
AMP <=> Adenine. AMP + Diphosphate <=> Adenine + 5-Phospho-alpha-D-ribose 1-diphosphate (R00190, EC 2.4.2.7). Catalysed by adenine phosphoribosyltransferase: GOB94_11510.
P1,P4-Bis(5'-adenosyl)tetraphosphate <=> ADP. ADP + ATP <=> Orthophosphate + P1,P4-Bis(5'-adenosyl)tetraphosphate (R00126, EC 2.7.7.53). Catalysed by ATP adenylyltransferase: GOB94_12125.
ATP <=> AMP. ATP + H2O <=> AMP + Diphosphate (R00087, EC 3.6.1.9). Catalysed by nucleoside triphosphate diphosphatase: mazG.
dATP <=> dADP. dATP + Pyruvate <=> dADP + Phosphoenolpyruvate (R01138, EC 2.7.1.40). Catalysed by pyruvate kinase: pyk.
dADP <=> dAMP. ATP + dAMP <=> ADP + dADP (R01547, EC 2.7.4.3). Catalysed by adenylate kinase: GOB94_11085.
Deoxyadenosine <=> Deoxyinosine. Deoxyadenosine + H2O <=> Deoxyinosine + Ammonia (R02556, EC 3.5.4.4). Catalysed by adenosine deaminase: GOB94_12925.
Deoxyadenosine <=> Adenine. Deoxyadenosine + Orthophosphate <=> Adenine + 2-Deoxy-D-ribose 1-phosphate (R02557, EC 2.4.2.1). Catalysed by purine-nucleoside phosphorylase: GOB94_03345.
Dimethyl sulfone <=> Methanesulfonic acid. Dimethyl sulfone + 2 Reduced FMN + 2 Oxygen <=> Methanesulfonic acid + Formaldehyde + 2 FMN + 2 H2O (R10203, EC 1.14.14.35). Catalysed by dimethylsulfone monooxygenase: GOB94_11965.
Cob(I)yrinate a,c diamide <=> Adenosyl cobyrinate a,c diamide. Cob(I)yrinate a,c diamide + ATP <=> Adenosyl cobyrinate a,c diamide + Triphosphate (R05220, EC 2.5.1.17). Catalysed by cob(I)alamin adenosyltransferase: GOB94_00275.
1-(5'-Phosphoribosyl)-5-amino-4-imidazolecarboxamide <=> 5-Amino-4-imidazolecarboxyamide. 1-(5'-Phosphoribosyl)-5-amino-4-imidazolecarboxamide + Diphosphate <=> 5-Amino-4-imidazolecarboxyamide + 5-Phospho-alpha-D-ribose 1-diphosphate (R04378, EC 2.4.2.7). Catalysed by adenine phosphoribosyltransferase: GOB94_11510.
Hypoxanthine <=> Deoxyinosine. Deoxyinosine + Orthophosphate <=> Hypoxanthine + 2-Deoxy-D-ribose 1-phosphate (R02748, EC 2.4.2.1). Catalysed by purine-nucleoside phosphorylase: GOB94_03345.
IMP <=> Hypoxanthine. IMP + Diphosphate <=> Hypoxanthine + 5-Phospho-alpha-D-ribose 1-diphosphate (R01132, EC 2.4.2.8). Catalysed by hypoxanthine phosphoribosyltransferase: hpt.
Dimethylallyl diphosphate <=> tRNA containing 6-isopentenyladenosine. Dimethylallyl diphosphate + tRNA adenine <=> Diphosphate + tRNA containing 6-isopentenyladenosine (R01122, EC 2.5.1.75). Catalysed by tRNA dimethylallyltransferase: miaA (GOB94_12235).
3-Methyl-2-oxobutanoic acid <=> [Dihydrolipoyllysine-residue (2-methylpropanoyl)transferase] S-(2-methylpropanoyl)dihydrolipoyllysine. 3-Methyl-2-oxobutanoic acid + Enzyme N6-(lipoyl)lysine <=> [Dihydrolipoyllysine-residue (2-methylpropanoyl)transferase] S-(2-methylpropanoyl)dihydrolipoyllysine + CO2 (R01701, EC 1.2.4.4). Catalysed by 2-oxoisovalerate dehydrogenase E1 component: GOB94_00575.
2-Oxobutanoate <=> 2-(alpha-Hydroxypropyl)thiamine diphosphate. 2-Oxobutanoate + Thiamin diphosphate <=> 2-(alpha-Hydroxypropyl)thiamine diphosphate + CO2 (R10996, EC 1.2.4.4). Catalysed by 2-oxoisovalerate dehydrogenase E1 component: GOB94_00575.
2-(alpha-Hydroxypropyl)thiamine diphosphate <=> Enzyme N6-(S-propyldihydrolipoyl)lysine. 2-(alpha-Hydroxypropyl)thiamine diphosphate + Enzyme N6-(lipoyl)lysine <=> Enzyme N6-(S-propyldihydrolipoyl)lysine + Thiamin diphosphate (R10997, EC 1.2.4.4). Catalysed by 2-oxoisovalerate dehydrogenase E1 component: GOB94_00575.
(S)-3-Methyl-2-oxopentanoic acid <=> [Dihydrolipoyllysine-residue (2-methylpropanoyl)transferase] S-(2-methylbutanoyl)dihydrolipoyllysine. (S)-3-Methyl-2-oxopentanoic acid + Enzyme N6-(lipoyl)lysine <=> [Dihydrolipoyllysine-residue (2-methylpropanoyl)transferase] S-(2-methylbutanoyl)dihydrolipoyllysine + CO2 (R04225, EC 1.2.4.4). Catalysed by 2-oxoisovalerate dehydrogenase E1 component: GOB94_00575.
alpha-D-Glucose <=> D-Fructose (R00878, EC 5.3.1.5). Catalysed by xylose isomerase: xylA (GOB94_01560).
D-Fructose <=> D-Fructose 6-phosphate. ATP + D-Fructose <=> ADP + D-Fructose 6-phosphate (R00760, EC 2.7.1.4). Catalysed by fructokinase: GOB94_00385.
D-Fructose 1-phosphate <=> Glycerone phosphate. D-Fructose 1-phosphate <=> Glycerone phosphate + D-Glyceraldehyde (R02568, EC 4.1.2.13). Catalysed by fructose-bisphosphate aldolase, class I: GOB94_15410.
alpha-D-Glucose <=> beta-D-Glucose (R01602, EC 5.1.3.3). Catalysed by aldose 1-epimerase: GOB94_14590.
beta-D-Glucose <=> beta-D-Glucose 6-phosphate. ATP + beta-D-Glucose <=> ADP + beta-D-Glucose 6-phosphate (R01600, EC 2.7.1.2). Catalysed by glucokinase: glk.
alpha-D-Glucose <=> Dextrin. Dextrin + H2O <=> D-Glucose + Dextrin (R01791, EC 3.2.1.3). Catalysed by glucoamylase: GOB94_07025.
CTP <=> CMP. CTP + H2O <=> CMP + Diphosphate (R00515, EC 3.6.1.9). Catalysed by nucleoside triphosphate diphosphatase: mazG.
Cytidine <=> Uridine. Cytidine + H2O <=> Uridine + Ammonia (R01878, EC 3.5.4.5). Catalysed by cytidine deaminase: GOB94_03315.
Uracil <=> Cytosine. Cytosine + H2O <=> Uracil + Ammonia (R00974, EC 3.5.4.1). Catalysed by cytosine/creatinine deaminase: GOB94_08650.
Cytidine <=> Cytosine. Cytidine + Orthophosphate <=> Cytosine + alpha-D-Ribose 1-phosphate (R02296, EC 2.4.2.2). Catalysed by pyrimidine-nucleoside phosphorylase: GOB94_03320.
CDP <=> CMP. ATP + CMP <=> ADP + CDP (R00512, EC 2.7.4.25). Catalysed by CMP/dCMP kinase: GOB94_04565.
dCTP <=> dUTP. dCTP + H2O <=> dUTP + Ammonia (R02325, EC 3.5.4.13). Catalysed by dCTP deaminase: GOB94_03165.
dUDP <=> dUMP. ATP + dUMP <=> ADP + dUDP (R02098, EC 2.7.4.9). Catalysed by dTMP kinase: tmk.
L-Serine <=> D-Serine (R00589, EC 5.1.1.10). Catalysed by amino-acid racemase: GOB94_05970.
L-Serine <=> Dehydroalanine. L-Serine <=> Dehydroalanine + H2O (R00590, EC 4.3.1.17). Catalysed by L-serine dehydratase: GOB94_05870.
L-Serine <=> 5,10-Methylenetetrahydromethanopterin. L-Serine + 5,6,7,8-Tetrahydromethanopterin <=> 5,10-Methylenetetrahydromethanopterin + Glycine + H2O (R09099, EC 2.1.2.1). Catalysed by glycine hydroxymethyltransferase: GOB94_08580.
Uroporphyrinogen I <=> Coproporphyrinogen I. Uroporphyrinogen I <=> Coproporphyrinogen I + 4 CO2 (R04972, EC 4.1.1.37). Catalysed by uroporphyrinogen decarboxylase: GOB94_06130.
Protoporphyrin <=> Magnesium protoporphyrin. ATP + Protoporphyrin + Magnesium cation + H2O <=> ADP + Orthophosphate + Magnesium protoporphyrin + 2 H+ (R03877, EC 6.6.1.1). Catalysed by magnesium chelatase subunit D: GOB94_00310; magnesium chelatase subunit I: GOB94_05915.
Hydroxyproline <=> L-1-Pyrroline-3-hydroxy-5-carboxylate. Hydroxyproline + NAD+ <=> L-1-Pyrroline-3-hydroxy-5-carboxylate + NADH + H+ (R03291, EC 1.5.1.2). Catalysed by pyrroline-5-carboxylate reductase: proC.
Hydroxyproline <=> L-1-Pyrroline-3-hydroxy-5-carboxylate. Hydroxyproline + NADP+ <=> L-1-Pyrroline-3-hydroxy-5-carboxylate + NADPH + H+ (R03293, EC 1.5.1.2). Catalysed by pyrroline-5-carboxylate reductase: proC.
alpha-D-Ribose 1-phosphate <=> D-Ribose 5-phosphate (R01057, EC 5.4.2.2). Catalysed by phosphoglucomutase: GOB94_04505.
UMP <=> UTP. UTP + H2O <=> UMP + Diphosphate (R00662, EC 3.6.1.9). Catalysed by nucleoside triphosphate diphosphatase: mazG.
UMP <=> Uracil. UMP + Diphosphate <=> Uracil + 5-Phospho-alpha-D-ribose 1-diphosphate (R00966, EC 2.4.2.9). Catalysed by pyrimidine operon attenuation protein / uracil phosphoribosyltransferase: pyrR (GOB94_10330).
Thiamin diphosphate <=> Thiamin triphosphate. Thiamin diphosphate + ADP <=> Thiamin triphosphate + AMP (R11319, EC 2.7.4.3). Catalysed by adenylate kinase: GOB94_11085.
1-Phosphatidyl-D-myo-inositol <=> Inositol 1-phosphate. 1-Phosphatidyl-D-myo-inositol + H2O <=> Inositol 1-phosphate + 1,2-Diacyl-sn-glycerol (R03332, EC 3.1.4.3). Catalysed by phospholipase C: GOB94_08115.
Inositol 1-phosphate <=> myo-Inositol. Inositol 1-phosphate + H2O <=> myo-Inositol + Orthophosphate (R01185, EC 3.1.3.25). Catalysed by myo-inositol-1(or 4)-monophosphatase: GOB94_13475.
D-Tagaturonate <=> D-Fructuronate (R11624, EC 5.1.2.7). Catalysed by tagaturonate epimerase: GOB94_13690.
Menaquinone <=> Menaquinol. Menaquinone + H+ + NADH <=> Menaquinol + NAD+ (R02964, EC 1.6.5.2). Catalysed by NAD(P)H dehydrogenase (quinone): GOB94_08320.
L-Homocysteine <=> Hydrogen sulfide. L-Homocysteine + H2O <=> Hydrogen sulfide + Ammonia + 2-Oxobutanoate (R01283, EC 4.4.1.2). Catalysed by cystathionine gamma-lyase / homocysteine desulfhydrase: GOB94_03575.
meso-2,6-Diaminoheptanedioate <=> UDP-N-acetylmuramoyl-L-alanyl-gamma-D-glutamyl-meso-2,6-diaminopimelate. ATP + UDP-N-acetylmuramoyl-L-alanyl-D-glutamate + meso-2,6-Diaminoheptanedioate <=> ADP + Orthophosphate + UDP-N-acetylmuramoyl-L-alanyl-gamma-D-glutamyl-meso-2,6-diaminopimelate (R02788, EC 6.3.2.13). Catalysed by UDP-N-acetylmuramoyl-L-alanyl-D-glutamate--2,6-diaminopimelate ligase: GOB94_05030.
UDP-N-acetylmuramoyl-L-alanyl-gamma-D-glutamyl-meso-2,6-diaminopimelate <=> UDP-N-acetylmuramoyl-L-alanyl-D-glutamyl-6-carboxy-L-lysyl-D-alanyl-D-alanine. ATP + UDP-N-acetylmuramoyl-L-alanyl-gamma-D-glutamyl-meso-2,6-diaminopimelate + D-Alanyl-D-alanine <=> ADP + Orthophosphate + UDP-N-acetylmuramoyl-L-alanyl-D-glutamyl-6-carboxy-L-lysyl-D-alanyl-D-alanine (R04617, EC 6.3.2.10). Catalysed by UDP-N-acetylmuramoyl-tripeptide--D-alanyl-D-alanine ligase: murF (GOB94_05025).
UDP-N-acetylmuramoyl-L-alanyl-D-glutamyl-6-carboxy-L-lysyl-D-alanyl-D-alanine <=> Undecaprenyl-diphospho-N-acetylmuramoyl-L-alanyl-D-glutamyl-meso-2,6-diaminopimeloyl-D-alanyl-D-alanine. UDP-N-acetylmuramoyl-L-alanyl-D-glutamyl-6-carboxy-L-lysyl-D-alanyl-D-alanine + di-trans,poly-cis-Undecaprenyl phosphate <=> UMP + Undecaprenyl-diphospho-N-acetylmuramoyl-L-alanyl-D-glutamyl-meso-2,6-diaminopimeloyl-D-alanyl-D-alanine (R05630, EC 2.7.8.13). Catalysed by phospho-N-acetylmuramoyl-pentapeptide-transferase: GOB94_05020.
UDP-glucose <=> D-Glucose 1-phosphate. UDP-glucose + H2O <=> UMP + D-Glucose 1-phosphate (R00287, EC 3.6.1.9). Catalysed by nucleoside triphosphate diphosphatase: mazG.
Sucrose <=> D-Glucose + D-Fructose. Sucrose + H2O <=> D-Fructose + D-Glucose (R00801, EC 3.2.1.20). Catalysed by alpha-glucosidase: GOB94_07950.
Cellobiose <=> D-Glucose. Cellobiose + H2O <=> 2 D-Glucose (R00306, EC 3.2.1.21). Catalysed by beta-glucosidase: GOB94_12475, GOB94_14640, GOB94_16375; beta-glucosidase: GOB94_02850, GOB94_06465.
Cellodextrin <=> Cellobiose. Cellodextrin + (n-2) H2O <=> (n-2) D-Glucose + Cellobiose (R02887, EC 3.2.1.21). Catalysed by beta-glucosidase: GOB94_12475, GOB94_14640, GOB94_16375; beta-glucosidase: GOB94_02850, GOB94_06465.
beta-D-Glucoside <=> D-Glucose. beta-D-Glucoside + H2O <=> D-Glucose + ROH (R03527, EC 3.2.1.21). Catalysed by beta-glucosidase: GOB94_12475, GOB94_14640, GOB94_16375; beta-glucosidase: GOB94_02850, GOB94_06465.
D-Glucuronolactone <=> D-Glucarate. D-Glucuronolactone + NAD+ + 2 H2O <=> D-Glucarate + NADH + H+ (R02957, EC 1.2.1.3). Catalysed by aldehyde dehydrogenase (NAD+): GOB94_15550.
3-Dehydro-L-gulonate <=> (4R,5S)-4,5,6-Trihydroxy-2,3-dioxohexanoate. 3-Dehydro-L-gulonate + NAD+ <=> (4R,5S)-4,5,6-Trihydroxy-2,3-dioxohexanoate + NADH + H+ (R02637, EC 1.1.1.130). Catalysed by 3-dehydro-L-gulonate 2-dehydrogenase: GOB94_08635.
3-Dehydro-L-gulonate <=> (4R,5S)-4,5,6-Trihydroxy-2,3-dioxohexanoate. 3-Dehydro-L-gulonate + NADP+ <=> (4R,5S)-4,5,6-Trihydroxy-2,3-dioxohexanoate + NADPH + H+ (R02639, EC 1.1.1.130). Catalysed by 3-dehydro-L-gulonate 2-dehydrogenase: GOB94_08635.
L-Arabinose <=> L-Ribulose (R01761, EC 5.3.1.4). Catalysed by L-arabinose isomerase: araA (GOB94_03990).
Indole-3-acetaldehyde <=> Indole-3-acetate. Indole-3-acetaldehyde + NAD+ + H2O <=> Indole-3-acetate + NADH + H+ (R02678, EC 1.2.1.3). Catalysed by aldehyde dehydrogenase (NAD+): GOB94_15550.

Name of this pathway: Metabolic pathways - Granulicella sp. 5B5
KEGG pathway grb01100
